Naphthalene degradation - Francisella tularensis subsp. novicida DPG 3A-IS
KEGG pathway fty00626
Organism: Francisella tularensis subsp. novicida DPG 3A-IS (Prokaryotes > Bacteria > other Gammaproteobacteria > Francisella)
Derived from the reference map by orthology, which does not show that the pathway is active here.
Class: Metabolism > Xenobiotics biodegradation and metabolism

Reactions:
* 1-Hydroxymethylnaphthalene => 1-Naphthaldehyde. 1-Hydroxymethylnaphthalene + NAD+ <=> 1-Naphthaldehyde + NADH + H+ (R06917, EC 1.1.1.1). Catalysed by S-(hydroxymethyl)glutathione dehydrogenase / alcohol dehydrogenase: CH70_1668.
* (2-Naphthyl)methanol => 2-Naphthaldehyde. (2-Naphthyl)methanol + NAD+ <=> 2-Naphthaldehyde + NADH + H+ (R06927, EC 1.1.1.1). Catalysed by S-(hydroxymethyl)glutathione dehydrogenase / alcohol dehydrogenase: CH70_1668.
